KBase model GCF_000266905.1: Lysine degradation
Organism: Mycolicibacterium chubuense NBB4
4 reactions and 35 genes.
The model file names no subsystems; reactions are grouped by the subsystem or pathway that their identifiers have in BiGG, VMH, KEGG or MetaCyc, so a group may be only a fragment of its pathway.

1. L-lysine carboxy-lyase (cadaverine-forming) (rxn00322_c0), EC 4.1.1.18
   L-Lysine + H+ -> CO2 + Cadaverine  (cytosol)
   Genes: MYCCH_RS00155

2. 6-Amino-2-oxohexanoate cyclation (rxn02916_c0)
   2-Oxo-6-aminocaproate -> H2O + H+ + delta1-Piperideine-2-carboxylate  (cytosol)

3. Butanoyl-CoA:(acceptor) 2,3-oxidoreductase (rxn00868_c0), EC 1.3.1.44, 1.3.8.1
   NADH + H+ + Crotonyl-CoA -> NAD + Butyryl-CoA  (cytosol)
   Genes: (MYCCH_RS22365 and MYCCH_RS00950 and MYCCH_RS00490 and MYCCH_RS17855 and MYCCH_RS17875 and MYCCH_RS22820 and MYCCH_RS01560 and MYCCH_RS19590 and MYCCH_RS17830 and MYCCH_RS18405 and MYCCH_RS12755 and MYCCH_RS16665 and MYCCH_RS01530 and MYCCH_RS11425 and MYCCH_RS00975 and MYCCH_RS21225 and MYCCH_RS07605 and MYCCH_RS04850) or (MYCCH_RS05250 and MYCCH_RS10455 and MYCCH_RS09470 and MYCCH_RS28255 and MYCCH_RS27315 and MYCCH_RS17915 and MYCCH_RS25335 and MYCCH_RS09465 and MYCCH_RS06485 and MYCCH_RS03810 and MYCCH_RS08415 and MYCCH_RS22815 and MYCCH_RS28815 and MYCCH_RS22825 and MYCCH_RS08400)

4. 5-Aminopentanamide amidohydrolase (rxn01630_c0), EC 3.5.1.30
   H2O + 5-Aminopentanamide -> NH3 + 5-Aminopentanoate  (cytosol)
   Genes: MYCCH_RS12540

Genes: MYCCH_RS00155, MYCCH_RS22365, MYCCH_RS00950, MYCCH_RS00490, MYCCH_RS17855, MYCCH_RS17875, MYCCH_RS22820, MYCCH_RS01560, MYCCH_RS19590, MYCCH_RS17830, MYCCH_RS18405, MYCCH_RS12755, MYCCH_RS16665, MYCCH_RS01530, MYCCH_RS11425, MYCCH_RS00975, MYCCH_RS21225, MYCCH_RS07605, MYCCH_RS04850, MYCCH_RS05250, MYCCH_RS10455, MYCCH_RS09470, MYCCH_RS28255, MYCCH_RS27315, MYCCH_RS17915, MYCCH_RS25335, MYCCH_RS09465, MYCCH_RS06485, MYCCH_RS03810, MYCCH_RS08415, MYCCH_RS22815, MYCCH_RS28815, MYCCH_RS22825, MYCCH_RS08400, MYCCH_RS12540